Purine synthesis in Campylobacter jejuni subsp jejuni IA3902
Subsystem of AGORA2 Campylobacter jejuni subsp jejuni IA3902, a genome-scale metabolic model of Campylobacter jejuni subsp jejuni IA3902, version 2.01. It holds 11 reactions and 15 genes.

1. adenylsuccinate lyase, EC 4.3.2.2
   N6-(1,2-Dicarboxyethyl)-AMP ⇌ AMP + Fumarate  (cytosol)
   Genes: (WP_002857989.1 or CJSA_RS00115 or WP_002857713.1 or CJSA_RS06925 or WP_002852998.1) or (WP_002857713.1 or WP_002857989.1 or CJSA_RS00115 or CJSA_RS06925 or WP_002852998.1)

2. adenylosuccinate lyase, EC 4.3.2.2
   (S)-2-[5-Amino-1-(5-phospho-D-ribosyl)imidazole-4-carboxamido]succinate ⇌ 5-Amino-1-(5-Phospho-D-ribosyl)imidazole-4-carboxamide + Fumarate  (cytosol)
   Genes: (WP_002857989.1 or CJSA_RS00115 or WP_002857713.1 or CJSA_RS06925 or WP_002852998.1) or (WP_002852998.1 or CJSA_RS06925 or WP_002857989.1 or CJSA_RS00115 or WP_002857713.1)

3. Phosphoribosylaminoimidazolecarboxamide Formyltransferase, EC 2.1.2.3
   10-Formyltetrahydrofolate + 5-Amino-1-(5-Phospho-D-ribosyl)imidazole-4-carboxamide ⇌ 5-Formamido-1-(5-phospho-D-ribosyl)imidazole-4-carboxamide + 5,6,7,8-Tetrahydrofolate  (cytosol)
   Genes: 567106.3.939_12.peg

4. IMP Cyclohydrolase, EC 2.1.2.3, 3.5.4.10
   Water + IMP ⇌ 5-Formamido-1-(5-phospho-D-ribosyl)imidazole-4-carboxamide  (cytosol)
   Genes: 567106.3.939_12.peg

5. Glutamine Phosphoribosyldiphosphate Amidotransferase, EC 2.4.2.14
   L-glutamine + Water + 5-Phospho-alpha-D-ribose 1-diphosphate → L-glutamate + Diphosphate + 5-Phospho-beta-D-ribosylamine  (cytosol)
   Genes: 567106.3.193.peg

6. phosphoribosylglycinamide synthetase, EC 6.3.4.13
   ATP + Glycine + 5-Phospho-beta-D-ribosylamine → ADP + N1-(5-Phospho-D-ribosyl)glycinamide + proton + hydrogenphosphate  (cytosol)
   Genes: 567106.3.1232.peg

7. phosphoribosylglycinamide formyltransferase, irreversible, EC 2.1.2.2
   10-Formyltetrahydrofolate + N1-(5-Phospho-D-ribosyl)glycinamide → N2-Formyl-N1-(5-phospho-D-ribosyl)glycinamide + proton + 5,6,7,8-Tetrahydrofolate  (cytosol)
   Genes: 567106.3.184_3.peg

8. Phosphoribosylformylglycinamidine Synthase, EC 6.3.5.3
   ATP + N2-Formyl-N1-(5-phospho-D-ribosyl)glycinamide + L-glutamine + Water → ADP + 2-(Formamido)-N1-(5-phospho-D-ribosyl)acetamidine + L-glutamate + proton + hydrogenphosphate  (cytosol)
   Genes: 567106.3.509_7.peg or 567106.3.510_6.peg or 567106.3.941_5.peg

9. phosphoribosylaminoimidazole synthase, EC 6.3.3.1
   ATP + 2-(Formamido)-N1-(5-phospho-D-ribosyl)acetamidine → ADP + 5-amino-1-(5-phospho-D-ribosyl)imidazole + 2 proton + hydrogenphosphate  (cytosol)
   Genes: 567106.3.1495_8.peg

10. Phosphoribosylaminoimidazole carboxylase, EC 4.1.1.21
   5-amino-1-(5-phospho-D-ribosyl)imidazole + ATP + Bicarbonate → 5-amino-1-(5-phospho-D-ribosyl)imidazole-4-carboxylate + ADP + proton + hydrogenphosphate  (cytosol)
   Genes: 567106.3.698_22.peg

11. phosphoribosylaminoimidazolesuccinocarboxamide synthase, EC 6.3.2.6
   5-amino-1-(5-phospho-D-ribosyl)imidazole-4-carboxylate + L-aspartate + ATP → (S)-2-[5-Amino-1-(5-phospho-D-ribosyl)imidazole-4-carboxamido]succinate + ADP + proton + hydrogenphosphate  (cytosol)
   Genes: 567106.3.508_10.peg

Genes: WP_002857989.1, CJSA_RS00115, WP_002857713.1, CJSA_RS06925, WP_002852998.1, 567106.3.939_12.peg, 567106.3.698_22.peg, 567106.3.184_3.peg, 567106.3.193.peg, 567106.3.1232.peg, 567106.3.1495_8.peg, 567106.3.508_10.peg, 567106.3.509_7.peg, 567106.3.510_6.peg, 567106.3.941_5.peg